One subsystem of AGORA2 Escherichia coli CFT073, a genome-scale metabolic model of Escherichia coli CFT073, version 2.01: 40 reactions and 37 genes.

- CMP + 2 H+ + Plasmenylethanolamine <=> 1-Alkenyl-2-acylglycerol + CDP-ethanolamine(1-) in the cytosol. R07384, encoded by WP_000964134.1 or C_RS00485. MetaNetX MNXR17268.
- N-Acetyl-beta-D-mannosaminyl-1,4-N-acetyl-D- glucosaminyldiphosphoundecaprenol + 45 CDPglycerol <=> 45 CMP + 45 H+ + Prenol-45n teichoic acid in the cytosol. CDP-glycerol polyglycerophosphate glycerophosphotransferase, encoded by C_RS17515 and unknown gene. MetaNetX MNXR28650.
- Ethanolamine => Acetaldehyde + Ammonium in the cytosol. Ethanolamine ammonia-lyase (EC 4.3.1.7), encoded by C_RS14130 or (WP_000372364.1 or C_RS14125) or (WP_000423742.1 or C_RS07045). Rhea 15316; KEGG R00749; MetaNetX MNXR97968.
- Ethanolamine + phosphate => (2-Aminoethyl)phosphonate + Hydrogen peroxide in the cytosol. Ethanolamine phosphorylase (EC 4.99.1.-), encoded by C_RS19625. MetaNetX MNXR15609.
- Acetyl-CoA + D-Glucosamine 1-phosphate => N-Acetyl-D-glucosamine 1-phosphate + CoA + H+ in the cytosol. glucosamine-1-phosphate N-acetyltransferase (EC 2.3.1.157), encoded by 199310.4.4370_5_4.peg. MetaNetX MNXR2417.
- ATP + Ammonium + Undecaprenyl-diphospho-N-acetylmuramoyl-(N-acetylglucosamine)-L-alanyl-D-glutamyl-L-lysyl-D-alanyl-D-alanine => ADP + H+ + phosphate + Undecaprenyl-diphospho-N-acetylmuramoyl-(N-acetylglucosamine)-L-alanyl-D-glutaminyl-L-lysyl-D-alanyl-D-alanine in the cytosol. glutamine synthetase (uaaAgld) (EC 6.3.1.2), encoded by C_RS22765. MetaNetX MNXR83019.
- 3-hydroxyadipyl-CoA + NAD+ => 2 H+ + NADH + 3-Oxoadipyl-CoA in the cytosol. 3-hydroxybutyryl-CoA dehydrogenase (EC 1.1.1.157), no gene assigned.
- Glycerol 3-phosphate + fa6coa,Iso-C16:0 CoA Isohexadecanoyl-CoA <=> 1-hexadecanoyl-sn-glycerol 3-phosphate + CoA in the cytosol. Hexadecanoyl(palmitoyl)-glycerol-3-phosphate O-acyltransferase, encoded by (WP_001272796.1 or C_RS23735) or (C_RS06380 and C_RS18115). MetaNetX MNXR80496.
- D-Glucosamine 1-phosphate <=> D-Glucosamine 6-phosphate in the cytosol. phosphoglucosamine mutase (EC 5.4.2.10), encoded by 199310.4.3702_3.peg. MetaNetX MNXR4183.
- Glycerol 3-phosphate + Stearoyl-CoA (n-C18:0CoA) => 1-octadecanoyl-sn-glycerol 3-phosphate + CoA in the cytosol. Stearoyl-glycerol-3-phosphate O-acyltransferase, encoded by (WP_001272796.1 or C_RS23735) or (C_RS06380 and C_RS18115). MetaNetX MNXR92341.
- Glycerol 3-phosphate + Tetradecanoyl-CoA (n-C14:0CoA) <=> 1-tetradecanoyl-sn-glycerol 3-phosphate + CoA in the cytosol. Tetradecanoyl-CoA(myristoyl)-glycerol-3-phosphate O-acyltransferase, encoded by (C_RS23735 or WP_001272796.1) or (C_RS18115 and C_RS06380). MetaNetX MNXR28660.
- dTDP-4-dehydro-6-deoxy-alpha-D-glucose(2-) + L-glutamate => 2-Oxoglutarate + dTDP-4-amino-4,6-dideoxy-D-galactose in the cytosol. dTDP-4-amino-4,6-dideoxy-D-glucose transaminase (EC 2.6.1.59), encoded by C_RS22240. MetaNetX MNXR76035.
- Acetyl-CoA + dTDP-4-amino-4,6-dideoxy-D-galactose => CoA + dTDP-4-acetamido-4,6-dideoxy-D-galactose + H+ in the cytosol. dTDP-4-amino-4,6-dideoxy-D-glucose acetyltransferase (EC 2.3.1.210), encoded by C_RS22235. MetaNetX MNXR94268.
- dTDP-4-dehydro-6-deoxy-alpha-D-glucose(2-) => dTDP-4-dehydro-6-deoxy-L-mannose(2-) in the cytosol. DTDP-4-Dehydrorhamnose 3, 5-Epimerase (EC 5.1.3.13), no gene assigned. MetaNetX MNXR74752.
- Myristoyllipoteichoic acid (n=24), linked, unsubstituted + 24 UDP-N-acetyl-alpha-D-glucosamine(2-) <=> 24 H+ + Myristoyllipoteichoic acid (n=24), linked, N-acetyl-D-glucosamine + 24 UDP in the cytosol. myristoyl-lipoteichoic acid synthesis (n=24), linked, N-acetylglucosamine substituted (EC 2.7.8.-), encoded by C_RS22205. MetaNetX MNXR67455.
- Palmitoyllipoteichoic acid (n=24), linked, unsubstituted + 24 UDP-N-acetyl-alpha-D-glucosamine(2-) <=> 24 H+ + Palmitoyllipoteichoic acid (n=24), linked, N-acetyl-D-glucosamine + 24 UDP in the cytosol. palmitoyl-lipoteichoic acid synthesis (n=24), linked, N-acetylglucosamine substituted (EC 2.7.8.-), encoded by C_RS22205. MetaNetX MNXR67454.
- Stearoyllipoteichoic acid (n=24), linked, unsubstituted + 24 UDP-N-acetyl-alpha-D-glucosamine(2-) <=> 24 H+ + Stearoyllipoteichoic acid (n=24), linked, N-acetyl-D-glucosamine + 24 UDP in the cytosol. stearoyl-lipoteichoic acid synthesis (n=24), linked, N-acetylglucosamine substituted (EC 2.7.8.-), encoded by C_RS22205. MetaNetX MNXR67456.
- Anteisopentadecanoyllipoteichoic acid (n=24), linked, unsubstituted + 24 UDP-N-acetyl-alpha-D-glucosamine(2-) <=> Anteisopentadecanoyllipoteichoic acid (n=24), linked, N-acetyl-D-glucosamine + 24 H+ + 24 UDP in the cytosol. anteisopentadecanoyl-lipoteichoic acid synthesis (n=24), linked, N-acetylglucosamine substituted (EC 2.7.8.-), encoded by C_RS22205. MetaNetX MNXR67461.
- Anteisoheptadecanoyllipoteichoic acid (n=24), linked, unsubstituted + 24 UDP-N-acetyl-alpha-D-glucosamine(2-) <=> Anteisoheptadecanoyllipoteichoic acid (n=24), linked, N-acetyl-D-glucosamine + 24 H+ + 24 UDP in the cytosol. anteisoheptadecanoyl-lipoteichoic acid synthesis (n=24), linked, N-acetylglucosamine substituted (EC 2.7.8.-), encoded by C_RS22205. MetaNetX MNXR67458.
- Isotetradecanoyllipoteichoic acid (n=24), linked, unsubstituted + 24 UDP-N-acetyl-alpha-D-glucosamine(2-) <=> 24 H+ + Isotetradecanoyllipoteichoic acid (n=24), linked, N-acetyl-D-glucosamine + 24 UDP in the cytosol. isotetradecanoyl-lipoteichoic acid synthesis (n=24), linked, N-acetylglucosamine substituted (EC 2.7.8.-), encoded by C_RS22205. MetaNetX MNXR67459.
- Isopentadecanoyllipoteichoic acid (n=24), linked, unsubstituted + 24 UDP-N-acetyl-alpha-D-glucosamine(2-) <=> 24 H+ + Isopentadecanoyllipoteichoic acid (n=24), linked, N-acetyl-D-glucosamine + 24 UDP in the cytosol. isopentadecanoyl-lipoteichoic acid synthesis (n=24), linked, N-acetylglucosamine substituted (EC 2.7.8.-), encoded by C_RS22205. MetaNetX MNXR67460.
- Isohexadecanoyllipoteichoic acid (n=24), linked, unsubstituted + 24 UDP-N-acetyl-alpha-D-glucosamine(2-) <=> 24 H+ + Isohexadecanoyllipoteichoic acid (n=24), linked, N-acetyl-D-glucosamine + 24 UDP in the cytosol. isohexadecanoyl-lipoteichoic acid synthesis (n=24), linked, N-acetylglucosamine substituted (EC 2.7.8.-), encoded by C_RS22205. MetaNetX MNXR67462.
- Isoheptadecanoyllipoteichoic acid (n=24), linked, unsubstituted + 24 UDP-N-acetyl-alpha-D-glucosamine(2-) <=> 24 H+ + Isoheptadecanoyllipoteichoic acid (n=24), linked, N-acetyl-D-glucosamine + 24 UDP in the cytosol. isoheptadecanoyl-lipoteichoic acid synthesis (n=24), linked, N-acetylglucosamine substituted (EC 2.7.8.-), encoded by C_RS22205. MetaNetX MNXR67457.
- H+ + NADPH + UDP-N-acetyl-3-O-(1-carboxyvinyl)-D-glucosamine => NADP+ + UDP-N-acetylmuramate in the cytosol. UDP-N-acetylenolpyruvoylglucosamine reductase (EC 1.1.1.158), encoded by WP_001016654.1 or C_RS23330. MetaNetX MNXR55988.
- L-alanine + ATP + UDP-N-acetylmuramate => ADP + H+ + phosphate + UDP-N-acetylmuramoyl-L-alanine in the cytosol. UDP-N-acetylmuramoyl-L-alanine synthetase (EC 6.3.2.8), encoded by C_RS00505 or (WP_000030929.1 or WP_000919226.1). MetaNetX MNXR55986.
- ATP + D-Glutamate + UDP-N-acetylmuramoyl-L-alanine => ADP + H+ + phosphate + UDP-N-acetylmuramoyl-L-alanyl-D-glutamate in the cytosol. UDP-N-acetylmuramoyl-L-alanyl-D-glutamate synthetase (EC 6.3.2.9), encoded by C_RS00490. MetaNetX MNXR5205.
- ATP + L-lysine + UDP-N-acetylmuramoyl-L-alanyl-D-glutamate <=> ADP + H+ + phosphate + UDP-N-acetylmuramoyl-L-alanyl-alpha-D-glutamyl-L-lysine in the cytosol. UDP-N-acetylmuramoyl-L-alanyl-D-glutamate:L-lysine ligase, encoded by WP_000192752.1 or C_RS16585.
- meso-2,6-Diaminoheptanedioate + ATP + UDP-N-acetylmuramoyl-L-alanyl-D-glutamate => ADP + H+ + phosphate + UDP-N-acetylmuramoyl-L-alanyl-D-gamma-glutamyl-meso-2,6-diaminopimelate in the cytosol. UDP-N-acetylmuramoyl-L-alanyl-D-glutamyl-meso-2,6-diaminopimelate synthetase (EC 6.3.2.13), encoded by C_RS00475. MetaNetX MNXR5186.
- D-Alanyl-D-alanine + ATP + UDP-N-acetylmuramoyl-L-alanyl-D-gamma-glutamyl-meso-2,6-diaminopimelate => ADP + H+ + phosphate + UDP-N-acetylmuramoyl-L-alanyl-D-glutamyl-meso-2,6-diaminopimeloyl-D-alanyl-D-alanine in the cytosol. UDP-N-acetylmuramoyl-L-alanyl-D-glutamyl-meso-2,6-diaminopimeloyl-D-alanyl-D-alanine synthetase (EC 6.3.2.15), no gene assigned. MetaNetX MNXR5251.
- Undecaprenyl phosphate + UDP-N-acetylmuramoyl-L-alanyl-D-glutamyl-meso-2,6-diaminopimeloyl-D-alanyl-D-alanine => Undecaprenyl-diphospho-N-acetylmuramoyl-L-alanyl-D-glutamyl-meso-2,6-diaminopimeloyl-D-alanyl-D-alanine + UMP in the cytosol. phospho-N-acetylmuramoyl-pentapeptide-transferase (meso-2,6-diaminopimelate) (EC 2.7.8.13), encoded by WP_000964134.1 or C_RS00485. MetaNetX MNXR4101.
- UDP-N-acetyl-alpha-D-glucosamine(2-) + Undecaprenyl-diphospho-N-acetylmuramoyl-L-alanyl-D-glutamyl-meso-2,6-diaminopimeloyl-D-alanyl-D-alanine => H+ + Undecaprenyl-diphospho-N-acetylmuramoyl-(N-acetylglucosamine)-L-ala-D-glu-meso-2,6-diaminopimeloyl-D-ala-D-ala + UDP in the cytosol. UDP-N-acetylglucosamine-N-acetylmuramyl-(pentapeptide)pyrophosphoryl-undecaprenol N-acetylglucosamine transferase (EC 2.4.1.227), encoded by WP_000016564.1 or C_RS00500. MetaNetX MNXR55985.
- ATP + Ammonium + Undecaprenyl-diphospho-N-acetylmuramoyl-(N-acetylglucosamine)-L-ala-D-glu-meso-2,6-diaminopimeloyl-D-ala-D-ala => ADP + H+ + phosphate + Undecaprenyl-diphospho-N-acetylmuramoyl-(N-acetylglucosamine)-L-alanyl-D-glutaminyl-meso-2,6-diaminopimeloyl-D-alanyl-D-alanine in the cytosol. glutamine synthetase (uaagmda) (EC 6.3.1.2), encoded by C_RS22765. MetaNetX MNXR83021.
- Peptidoglycan polymer (n-1 subunits) + H+ + Undecaprenyl-diphospho-N-acetylmuramoyl-(N-acetylglucosamine)-L-ala-D-glu-meso-2,6-diaminopimeloyl-D-ala-D-ala => Peptidoglycan polymer (n subunits) + CO2 + Undecaprenyl diphosphate in the cytosol. Peptidoglycan subunit synthesis, encoded by C_RS19735 or C_RS00850. MetaNetX MNXR67415.
- H2O + Undecaprenyl diphosphate => H+ + phosphate + Undecaprenyl phosphate in the cytosol. undecaprenyl-diphosphatase (EC 3.6.1.27), encoded by C_RS18105 or WP_001305111.1 or WP_000892317.1. MetaNetX MNXR55989.
- UDP-N-acetyl-alpha-D-glucosamine(2-) + Undecaprenyl phosphate => UMP + Undecaprenyl diphospho N-acetyl-glucosamine in the cytosol. UDP-N-acetylglucosamine:undecaprenylphosphate N-acetylglucosamine -1-phosphate transferase (EC 2.7.8.33), encoded by C_RS22205. MetaNetX MNXR81467.
- UDP-N-acetylmuramoyl-L-alanyl-gamma-D-glutamyl-L-lysyl-D-alanyl-D-alanine + Undecaprenyl phosphate => Undecaprenyl-diphospho-N-acetylmuramoyl-L-alanyl-gamma-D-glutamyl-L-lysyl-D-alanyl-D-alanine + UMP in the cytosol. phospho-N-acetylmuramoyl-pentapeptide-transferase (gamma-glutamate) (EC 2.7.8.13), encoded by WP_000964134.1 or C_RS00485. MetaNetX MNXR55822.
- Undecaprenyl-diphospho-N-acetylmuramoyl-L-alanyl-gamma-D-glutamyl-L-lysyl-D-alanyl-D-alanine + UDP-N-acetyl-alpha-D-glucosamine(2-) => H+ + Undecaprenyl-diphospho-N-acetylmuramoyl-(N-acetylglucosamine)-L-alanyl-gamma-D-glutamyl-L-lysyl-D-alanyl-D-alanine + UDP in the cytosol. UDP-N-acetylglucosamine-N-acetylmuramyl-(pentapeptide)pyrophosphoryl-undecaprenol N-acetylglucosamine transferase (EC 2.4.1.227), encoded by WP_000016564.1 or C_RS00500. MetaNetX MNXR55984.
- ATP + Ammonium + Undecaprenyl-diphospho-N-acetylmuramoyl-(N-acetylglucosamine)-L-alanyl-gamma-D-glutamyl-L-lysyl-D-alanyl-D-alanine => ADP + H+ + phosphate + Undecaprenyl-diphospho-N-acetylmuramoyl-(N-acetylglucosamine)-L-alanyl-D-isoglutaminyl-L-lysyl-D-alanyl-D-alanine in the cytosol. glutamine synthetase (uaaGgla) (EC 6.3.1.2), encoded by C_RS22765. MetaNetX MNXR83020.
- Farnesyl diphosphate + 8 Isopentenyl diphosphate => 8 Diphosphate + Undecaprenyl diphosphate in the cytosol. Undecaprenyl diphosphate synthase (EC 2.5.1.31), encoded by C_RS00970. MetaNetX MNXR55990.
- 2-Octaprenyl-6-methoxy-1,4-benzoquinone + S-Adenosyl-L-methionine => 2-Octaprenyl-3-methyl-6-methoxy-1,4-benzoquinone + S-Adenosyl-L-homocysteine + H+ in the cytosol. URFGTT (EC 2.1.1.-), encoded by 199310.4.4487_13.peg. MetaNetX MNXR56039.

Genes: C_RS22205, WP_000192752.1, C_RS16585, WP_000964134.1, C_RS00485, C_RS17515, C_RS14130, WP_000372364.1, C_RS14125, WP_000423742.1, C_RS07045, C_RS19625, 199310.4.4370_5_4.peg, C_RS22765, WP_001272796.1, C_RS23735, C_RS06380, C_RS18115, C_RS19735, C_RS00850, 199310.4.3702_3.peg, C_RS22235, C_RS22240, C_RS00475, WP_000016564.1, C_RS00500, C_RS00490, C_RS00505, WP_000030929.1, WP_000919226.1, WP_001016654.1, C_RS23330, C_RS18105, WP_001305111.1, WP_000892317.1, C_RS00970, 199310.4.4487_13.peg

Subsystem: Cell wall biosynthesis